One subsystem of Streptomyces_YR139_pacbio.gbk_genome_proteins_newids (pranjan77/syncom_tests), a genome-scale metabolic model of an organism or community that the file does not name: 39 reactions and 40 genes.
The model file names no subsystems; reactions are grouped by the subsystem or pathway that their identifiers have in BiGG, VMH, KEGG or MetaCyc, so a group may be only a fragment of its pathway.

1. S-Propane-1,2-diol facilitated transport
   (S)-Propane-1,2-diol [extracellular space] ⇌ (S)-Propane-1,2-diol [cytosol]

2. Lacaldehyde reductase (S-propane-1,2-diol forming), EC 1.1.1.77
   H+ + L-Lactaldehyde + NADH ⇌ (S)-Propane-1,2-diol + NAD+  (cytosol)
   Genes: Streptomyces_YR139_pacbio_PROKKA_02399 or Streptomyces_YR139_pacbio_PROKKA_02464 or Streptomyces_YR139_pacbio_PROKKA_07584

3. 1,3-propanediol dehydrogenase
   3-Hydroxypropanal + H+ + NADPH ⇌ 1,3-Propanediol + NADP+  (cytosol)

4. Adenosine hydrolase, EC 3.2.2.1, 3.2.2.7, 3.2.2.8
   Adenosine + H2O → Adenine + D-Ribose  (cytosol)

5. Alcohol dehydrogenase (methanol), EC 1.1.1.244
   Methanol + NAD+ ⇌ Formaldehyde + H+ + NADH  (cytosol)
   Genes: Streptomyces_YR139_pacbio_PROKKA_02399 or Streptomyces_YR139_pacbio_PROKKA_07584

6. Alcohol dehydrogenase (glycerol), EC 1.1.1.21, 1.1.1.72
   D-Glyceraldehyde + H+ + NADH ⇌ Glycerol + NAD+  (cytosol)
   Genes: Streptomyces_YR139_pacbio_PROKKA_00716 or Streptomyces_YR139_pacbio_PROKKA_00887 or Streptomyces_YR139_pacbio_PROKKA_01752 or Streptomyces_YR139_pacbio_PROKKA_03962 or Streptomyces_YR139_pacbio_PROKKA_06016

7. Glycerol dehydrogenase, EC 1.1.1.6
   Glycerol + NAD+ → Dihydroxyacetone + H+ + NADH  (cytosol)

8. Altronate hydrolase, EC 4.2.1.7
   D-Altronate → 2-Dehydro-3-deoxy-D-gluconate + H2O  (cytosol)

9. 2-dehydro-3-deoxygluconokinase, EC 2.7.1.178, 2.7.1.45
   2-Dehydro-3-deoxy-D-gluconate + ATP → 2-Dehydro-3-deoxy-D-gluconate 6-phosphate + ADP + H+  (cytosol)
   Genes: Streptomyces_YR139_pacbio_PROKKA_04190

10. L-fucose isomerase, EC 5.3.1.3
   D Arabinose ⇌ D-Ribulose  (cytosol)

11. D-xylonate dehydratase
   D-Xylonate ⇌ 2-dehydro-3-deoxy-D-arabinonate + H2O  (cytosol)

12. 2-dehydro-3-deoxy-D-arabinonate Aldolase
   2-dehydro-3-deoxy-D-arabinonate ⇌ Glycolaldehyde + Pyruvate  (cytosol)
   Genes: Streptomyces_YR139_pacbio_PROKKA_07011

13. Glycerol-3-phosphate dehydrogenase (NADP), EC 1.1.1.94
   Glycerol 3-phosphate + NADP+ ⇌ Dihydroxyacetone phosphate + H+ + NADPH  (cytosol)

14. Galactokinase, EC 2.7.1.6
   ATP + D-Galactose ⇌ ADP + Alpha-D-Galactose 1-phosphate + H+  (cytosol)
   Genes: Streptomyces_YR139_pacbio_PROKKA_06253

15. UDPglucose--hexose-1-phosphate uridylyltransferase, EC 2.7.7.12
   Alpha-D-Galactose 1-phosphate + UDPglucose ⇌ D-Glucose 1-phosphate + UDPgalactose  (cytosol)

16. Phosphoglucomutase, EC 5.4.2.2, 5.4.2.5, 5.4.2.8
   D-Glucose 1-phosphate ⇌ D-Glucose 6-phosphate  (cytosol)
   Genes: Streptomyces_YR139_pacbio_PROKKA_00953 or Streptomyces_YR139_pacbio_PROKKA_01217 or Streptomyces_YR139_pacbio_PROKKA_07636

17. UDPglucose 4-epimerase, EC 5.1.3.2
   UDPglucose ⇌ UDPgalactose  (cytosol)
   Genes: Streptomyces_YR139_pacbio_PROKKA_02972 or Streptomyces_YR139_pacbio_PROKKA_04006 or Streptomyces_YR139_pacbio_PROKKA_04815 or Streptomyces_YR139_pacbio_PROKKA_05292 or Streptomyces_YR139_pacbio_PROKKA_06252 or Streptomyces_YR139_pacbio_PROKKA_06452

18. Gamma-glutamyl-gamma aminobutyric acid dehydrogenase, EC 1.2.1.-
   Gamma-glutamyl-gamma-butyraldehyde + H2O + NADP+ ⇌ Gamma-glutamyl-gamma aminobutyric acid + 2 H+ + NADPH  (cytosol)
   Genes: Streptomyces_YR139_pacbio_PROKKA_07345

19. Glucuronate isomerase (D-galacturonate), EC 5.3.1.12
   D-Galacturonate ⇌ D-Tagaturonate  (cytosol)

20. Tagaturonate reductase, EC 1.1.1.58
   D-Altronate + NAD+ ⇌ H+ + NADH + D-Tagaturonate  (cytosol)

21. 3-hydroxyadipyl-CoA dehydrogenase (NAD+), EC 1.1.1.157, 1.1.1.35
   (3S)-3-Hydroxyadipyl-CoA + NAD+ ⇌ H+ + NADH + 3-Oxoadipyl-CoA  (cytosol)
   Genes: Streptomyces_YR139_pacbio_PROKKA_05393

22. Hydroxypyruvate isomerase, EC 5.3.1.22
   Hydroxypyruvate ⇌ 2-Hydroxy-3-oxopropanoate  (cytosol)
   Genes: Streptomyces_YR139_pacbio_PROKKA_01772

23. Tartronate semialdehyde reductase, EC 1.1.1.60
   2-Hydroxy-3-oxopropanoate + H+ + NADH ⇌ (R)-Glycerate + NAD+  (cytosol)
   Genes: Streptomyces_YR139_pacbio_PROKKA_01771 or Streptomyces_YR139_pacbio_PROKKA_02436 or Streptomyces_YR139_pacbio_PROKKA_02442

24. L-idonate 5-dehydrogenase, EC 1.1.1.264, 1.1.1.366
   5-Dehydro-D-gluconate + H+ + NADH ⇌ L-Idonate + NAD+  (cytosol)
   Genes: Streptomyces_YR139_pacbio_PROKKA_00916

25. Myo-Inositol:oxygen oxidoreductase, EC 1.13.99.1
   Myo-Inositol + O2 ⇌ D-Glucuronate + H2O + H+  (cytosol)

26. Lacaldehyde reductase (S-propane-1,2-diol forming)
   H+ + L-Lactaldehyde + NADPH → (S)-Propane-1,2-diol + NADP+  (cytosol)

27. Methylmalonyl-CoA mutase, EC 5.4.99.2
   Succinyl-CoA → (R)-Methylmalonyl-CoA  (cytosol)
   Genes: Streptomyces_YR139_pacbio_PROKKA_01901 or (Streptomyces_YR139_pacbio_PROKKA_04313 and Streptomyces_YR139_pacbio_PROKKA_04392)

28. Methylmalonyl-CoA epimerase, EC 5.1.99.1
   (R)-Methylmalonyl-CoA ⇌ (S)-Methylmalonyl-CoA  (cytosol)
   Genes: Streptomyces_YR139_pacbio_PROKKA_03271 or Streptomyces_YR139_pacbio_PROKKA_07663

29. Methylmalonyl-CoA decarboxylase, EC 4.1.1.41, 4.1.1.9
   H+ + (S)-Methylmalonyl-CoA → CO2 + Propanoyl-CoA  (cytosol)

30. Propanoyl-CoA:NADP+ 2-oxidoreductase, EC 1.3.1.-, 1.3.1.84
   NADP+ + Propanoyl-CoA ⇌ H+ + NADPH + Propenoyl-CoA  (cytosol)

31. 3-oxoacid CoA-transferase (Succinyl-CoA: 3-methylbutanoate)
   3-Methylbutanoic acid + Succinyl-CoA ⇌ Isovaleryl-CoA + Succinate  (cytosol)

32. Phosphomannomutase, EC 5.4.2.8
   D-Mannose 1-phosphate ⇌ D-Mannose 6-phosphate  (cytosol)
   Genes: Streptomyces_YR139_pacbio_PROKKA_01295 or Streptomyces_YR139_pacbio_PROKKA_04270 or Streptomyces_YR139_pacbio_PROKKA_06410

33. Mannose-6-phosphate isomerase, EC 5.3.1.8
   D-Mannose 6-phosphate ⇌ D-Fructose 6-phosphate  (cytosol)
   Genes: Streptomyces_YR139_pacbio_PROKKA_06413

34. Propionate kinase, EC 2.7.2.15
   ADP + Propanoyl phosphate ⇌ ATP + Propionate (n-C3:0)  (cytosol)
   Genes: Streptomyces_YR139_pacbio_PROKKA_03293 or Streptomyces_YR139_pacbio_PROKKA_05905

35. Phosphopentomutase, EC 5.4.2.2, 5.4.2.7
   Alpha-D-Ribose 1-phosphate ⇌ Alpha-D-Ribose 5-phosphate  (cytosol)

36. Phosphopentomutase 2 (deoxyribose), EC 5.4.2.7
   2-Deoxy-D-ribose 1-phosphate ⇌ 2-Deoxy-D-ribose 5-phosphate  (cytosol)

37. Deoxyribose-phosphate aldolase, EC 4.1.2.4
   2-Deoxy-D-ribose 5-phosphate → Acetaldehyde + Glyceraldehyde 3-phosphate  (cytosol)
   Genes: Streptomyces_YR139_pacbio_PROKKA_04272

38. Ribulose-5-Phosphate Phosphatase
   H2O + D-Ribulose 5-phosphate → Phosphate + D-Ribulose  (cytosol)
   Genes: Streptomyces_YR139_pacbio_PROKKA_07523

39. Xylose isomerase, EC 5.3.1.5
   D-Glucose ⇌ D-Fructose  (cytosol)

Genes: Streptomyces_YR139_pacbio_PROKKA_07011, Streptomyces_YR139_pacbio_PROKKA_02399, Streptomyces_YR139_pacbio_PROKKA_07584, Streptomyces_YR139_pacbio_PROKKA_00716, Streptomyces_YR139_pacbio_PROKKA_00887, Streptomyces_YR139_pacbio_PROKKA_01752, Streptomyces_YR139_pacbio_PROKKA_03962, Streptomyces_YR139_pacbio_PROKKA_06016, Streptomyces_YR139_pacbio_PROKKA_04190, Streptomyces_YR139_pacbio_PROKKA_04272, Streptomyces_YR139_pacbio_PROKKA_06253, Streptomyces_YR139_pacbio_PROKKA_07345, Streptomyces_YR139_pacbio_PROKKA_05393, Streptomyces_YR139_pacbio_PROKKA_01772, Streptomyces_YR139_pacbio_PROKKA_00916, Streptomyces_YR139_pacbio_PROKKA_02464, Streptomyces_YR139_pacbio_PROKKA_06413, Streptomyces_YR139_pacbio_PROKKA_03271, Streptomyces_YR139_pacbio_PROKKA_07663, Streptomyces_YR139_pacbio_PROKKA_01901, Streptomyces_YR139_pacbio_PROKKA_04313, Streptomyces_YR139_pacbio_PROKKA_04392, Streptomyces_YR139_pacbio_PROKKA_00953, Streptomyces_YR139_pacbio_PROKKA_01217, Streptomyces_YR139_pacbio_PROKKA_07636, Streptomyces_YR139_pacbio_PROKKA_01295, Streptomyces_YR139_pacbio_PROKKA_04270, Streptomyces_YR139_pacbio_PROKKA_06410, Streptomyces_YR139_pacbio_PROKKA_03293, Streptomyces_YR139_pacbio_PROKKA_05905, Streptomyces_YR139_pacbio_PROKKA_07523, Streptomyces_YR139_pacbio_PROKKA_01771, Streptomyces_YR139_pacbio_PROKKA_02436, Streptomyces_YR139_pacbio_PROKKA_02442, Streptomyces_YR139_pacbio_PROKKA_02972, Streptomyces_YR139_pacbio_PROKKA_04006, Streptomyces_YR139_pacbio_PROKKA_04815, Streptomyces_YR139_pacbio_PROKKA_05292, Streptomyces_YR139_pacbio_PROKKA_06252, Streptomyces_YR139_pacbio_PROKKA_06452

Subsystem: Alternate Carbon Metabolism